Phenylalanine metabolism in Acinetobacter baumannii NIPH 190
Subsystem of AGORA2 Acinetobacter baumannii NIPH 190, a genome-scale metabolic model of Acinetobacter baumannii NIPH 190, version 2.01. It holds 17 reactions and 25 genes.

1. 3-deoxy-D-arabino-heptulosonate 7-phosphate synthetase (DDPA), EC 4.1.2.15
   D-Erythrose 4-phosphate + H2O + Phosphoenolpyruvate => 2-Dehydro-3-deoxy-D-arabino-heptonate 7-phosphate + phosphate  (cytosol)
   Genes: (F962_RS15100 or F962_RS13555) and unknown genes

2. 3-dehydroquinate synthase (DHQS), EC 4.2.3.4
   2-Dehydro-3-deoxy-D-arabino-heptonate 7-phosphate => 3-Dehydroquinate + phosphate  (cytosol)
   Genes: F962_RS06945

3. 3-dehydroquinate dehydratase, irreversible (DHQTi), EC 4.2.1.10
   3-Dehydroquinate => 3-Dehydroshikimate + H2O  (cytosol)
   Genes: F962_RS13675 or F962_RS12965

4. 3-Dehydroshikimate hydro-lyase (DHSKDH), EC 4.2.1.118
   3-Dehydroshikimate => Protocatechuate + H2O  (cytosol)
   Genes: F962_RS13680

5. shikimate dehydrogenase (SHK3Dr), EC 1.1.1.25
   3-Dehydroshikimate + H+ + NADPH <=> NADP+ + Shikimate  (cytosol)
   Genes: F962_RS07345

6. shikimate kinase (SHKK), EC 2.7.1.71
   ATP + Shikimate => ADP + H+ + Shikimate 5-phosphate  (cytosol)
   Genes: 1217640.3.311_1.peg

7. 3-phosphoshikimate 1-carboxyvinyltransferase (PSCVT), EC 2.5.1.19
   Phosphoenolpyruvate + Shikimate 5-phosphate <=> 5-O-(1-Carboxyvinyl)-3-phosphoshikimate + phosphate  (cytosol)
   Genes: 1217640.3.1270_23.peg

8. chorismate synthase (CHORS), EC 4.2.3.5
   5-O-(1-Carboxyvinyl)-3-phosphoshikimate => chorismate + phosphate  (cytosol)
   Genes: 1217640.3.1967_9.peg

9. chorismate mutase (CHORM), EC 5.4.99.5
   chorismate => Prephenate  (cytosol)
   Genes: 1217640.3.1269_10_13.peg

10. L-arogenate:2-oxoglutarate aminotransferase (LARGNAT), EC 2.6.1.57
   L-Arogenate + Oxaloacetate <=> L-aspartate + Prephenate  (cytosol)
   Genes: 1217640.3.122_21.peg or 1217640.3.1250_21.peg or 1217640.3.1560_21.peg or 1217640.3.1561_21.peg or 1217640.3.2226_21.peg or 1217640.3.2242_21.peg or 1217640.3.3026_20.peg or 1217640.3.3433_21.peg or 1217640.3.3549_16.peg or 1217640.3.44_21.peg or 1217640.3.928_21.peg

11. prephenate dehydratase (PPNDH), EC 4.2.1.51
   H+ + Prephenate => CO2 + H2O + keto-phenylpyruvate  (cytosol)
   Genes: 1217640.3.1269_10_13.peg

12. Phenylalanine Transaminase (PHETA1), EC 2.6.1.1, 2.6.1.42, 2.6.1.5, 2.6.1.57, 2.6.1.58, 2.6.1.9
   2-Oxoglutarate + L-phenylalanine <=> L-glutamate + keto-phenylpyruvate  (cytosol)
   Genes: 1217640.3.122_21.peg or 1217640.3.1250_21.peg or 1217640.3.1560_21.peg or 1217640.3.1561_21.peg or 1217640.3.2226_21.peg or 1217640.3.2242_21.peg or 1217640.3.3026_20.peg or 1217640.3.3433_21.peg or 1217640.3.3549_16.peg or 1217640.3.44_21.peg or 1217640.3.928_21.peg

13. Phenylpyruvate:Oxygen Oxidoreductase (Hydroxylating, Decarboxylating) (PPOR), EC 1.13.11.27
   O2 + keto-phenylpyruvate => 2-Hydroxyphenylacetate + CO2  (cytosol)
   Genes: F962_RS05730

14. Phenylacetaldehyde:NAD+ Oxidoreductase Phenylalanine Metabolism Styrene Degradation (r0545), EC 1.2.1.5
   H2O + NAD+ + phenylacetaldehyde => 2 H+ + NADH + phenylacetate  (cytosol)
   Genes: F962_RS13825

15. Phenylacetate Coenzyme A Ligase (PACCOAL), EC 6.2.1.30
   ATP + CoA + phenylacetate => AMP + phenylacetyl-CoA(4-) + Diphosphate  (cytosol)
   Genes: F962_RS16650

16. predicted multicomponent oxygenase/reductase subunit for phenylacetic acid degradation (PHACOAO), EC 1.14.13.149
   H2O + O2 + phenylacetyl-CoA(4-) => cis-dihydrodiol derivative of phenylacetyl-CoA  (cytosol)

17. Beta-ketoadipyl-CoA thiolase (KACOAT2), EC 2.3.1.16
   CoA + cis-dihydrodiol derivative of phenylacetyl-CoA + H2O => Acetyl-CoA + 3-hydroxyadipyl-CoA  (cytosol)